Microbial metabolism in diverse environments - Pseudomonas alkylphenolica (part 1 of 3)
KEGG pathway palk01120
Organism: Pseudomonas alkylphenolica (Prokaryotes > Bacteria > other Gammaproteobacteria > Pseudomonas)
Projected from a reference pathway through KEGG orthologs, so not all of it need apply to this organism.
Class: Pathway map

## Catechol meta-cleavage, catechol => acetyl-CoA / 4-methylcatechol => propanoyl-CoA (module M00569, complete in this genome)
(1) Catechol <=> 2-Hydroxymuconate semialdehyde. Catechol + Oxygen <=> 2-Hydroxymuconate semialdehyde (R00816, EC 1.13.11.2). Catalysed by catechol 2,3-dioxygenase: PSAKL28_05860.
(2) 2-Hydroxymuconate semialdehyde <=> 2-Hydroxymuconate. 2-Hydroxymuconate semialdehyde + NAD+ + H2O <=> 2-Hydroxymuconate + NADH + H+ (R02762, EC 1.2.1.85). Catalysed by aminomuconate-semialdehyde/2-hydroxymuconate-6-semialdehyde dehydrogenase: PSAKL28_05930.
(3) 2-Hydroxymuconate <=> gamma-Oxalocrotonate (R03966, EC 5.3.2.6). Catalysed by 4-oxalocrotonate tautomerase: PSAKL28_05960, PSAKL28_28380.
(4) gamma-Oxalocrotonate <=> 2-Hydroxy-2,4-pentadienoate. gamma-Oxalocrotonate <=> 2-Hydroxy-2,4-pentadienoate + CO2 (R02602, EC 4.1.1.77). Catalysed by 2-oxo-3-hexenedioate decarboxylase: PSAKL28_05950.
(5) 2-Hydroxy-2,4-pentadienoate <=> 4-Hydroxy-2-oxopentanoate. 2-Hydroxy-2,4-pentadienoate + H2O <=> 4-Hydroxy-2-oxopentanoate (R02601, EC 4.2.1.80). Catalysed by 2-oxopent-4-enoate/cis-2-oxohex-4-enoate hydratase: PSAKL28_05940.
(6) 4-Hydroxy-2-oxopentanoate <=> Pyruvate + Acetaldehyde. Acetaldehyde + Pyruvate <=> 4-Hydroxy-2-oxopentanoate (R00750, EC 4.1.3.39). Catalysed by 4-hydroxy-2-oxovalerate/4-hydroxy-2-oxohexanoate aldolase: PSAKL28_05980.
(7) Acetaldehyde <=> Acetyl-CoA. Acetaldehyde + CoA + NAD+ <=> Acetyl-CoA + NADH + H+ (R00228, EC 1.2.1.10). Catalysed by acetaldehyde/propanal dehydrogenase: PSAKL28_05970.
(8) New starting compound: 4-Methylcatechol <=> 2-Hydroxy-5-methyl-cis,cis-muconic semialdehyde. 4-Methylcatechol + Oxygen <=> 2-Hydroxy-5-methyl-cis,cis-muconic semialdehyde (R05295, EC 1.13.11.2). Catalysed by catechol 2,3-dioxygenase: PSAKL28_05860.
(9) 2-Hydroxy-5-methyl-cis,cis-muconic semialdehyde <=> 2-Hydroxy-5-methyl-cis,cis-muconate. 2-Hydroxy-5-methyl-cis,cis-muconic semialdehyde + NAD+ + H2O <=> 2-Hydroxy-5-methyl-cis,cis-muconate + NADH + H+ (R05353, EC 1.2.1.85). Catalysed by aminomuconate-semialdehyde/2-hydroxymuconate-6-semialdehyde dehydrogenase: PSAKL28_05930.
(10) 2-Hydroxy-5-methyl-cis,cis-muconate <=> 2-Oxo-5-methyl-cis-muconate (R05389, EC 5.3.2.6). Catalysed by 4-oxalocrotonate tautomerase: PSAKL28_05960, PSAKL28_28380.
(11) 2-Oxo-5-methyl-cis-muconate <=> 2-Hydroxy-cis-hex-2,4-dienoate. 2-Oxo-5-methyl-cis-muconate <=> 2-Hydroxy-cis-hex-2,4-dienoate + CO2 (R05374, EC 4.1.1.77). Catalysed by 2-oxo-3-hexenedioate decarboxylase: PSAKL28_05950.
(12) 2-Hydroxy-cis-hex-2,4-dienoate <=> 4-Hydroxy-2-oxohexanoic acid. 2-Hydroxy-cis-hex-2,4-dienoate + H2O <=> 4-Hydroxy-2-oxohexanoic acid (R05864, EC 4.2.1.132). Catalysed by 2-oxopent-4-enoate/cis-2-oxohex-4-enoate hydratase: PSAKL28_05940.
(13) 4-Hydroxy-2-oxohexanoic acid <=> Pyruvate + Propanal. Propanal + Pyruvate <=> 4-Hydroxy-2-oxohexanoic acid (R05298, EC 4.1.3.43). Catalysed by 4-hydroxy-2-oxovalerate/4-hydroxy-2-oxohexanoate aldolase: PSAKL28_05980.
(14) Propanal <=> Propanoyl-CoA. Propanal + NAD+ + CoA <=> Propanoyl-CoA + NADH + H+ (R09097, EC 1.2.1.87). Catalysed by acetaldehyde/propanal dehydrogenase: PSAKL28_05970.

## Pentose phosphate pathway (Pentose phosphate cycle) (module M00004, complete in this genome)
(1) beta-D-Glucose 6-phosphate <=> D-Glucono-1,5-lactone 6-phosphate. beta-D-Glucose 6-phosphate + NADP+ <=> D-Glucono-1,5-lactone 6-phosphate + NADPH + H+ (R02736, EC 1.1.1.363, 1.1.1.49). Catalysed by glucose-6-phosphate 1-dehydrogenase: PSAKL28_29780, PSAKL28_42260, PSAKL28_52170. Alternatively: beta-D-Glucose 6-phosphate + NAD+ <=> D-Glucono-1,5-lactone 6-phosphate + NADH + H+ (R10907, EC 1.1.1.363). Catalysed by glucose-6-phosphate 1-dehydrogenase: PSAKL28_29780, PSAKL28_42260, PSAKL28_52170.
(2) D-Glucono-1,5-lactone 6-phosphate <=> 6-Phospho-D-gluconate. D-Glucono-1,5-lactone 6-phosphate + H2O <=> 6-Phospho-D-gluconate (R02035, EC 3.1.1.31). Catalysed by 6-phosphogluconolactonase: PSAKL28_42250.
(3) 6-Phospho-D-gluconate <=> D-Ribulose 5-phosphate. 6-Phospho-D-gluconate + NADP+ <=> D-Ribulose 5-phosphate + CO2 + NADPH + H+ (R01528, EC 1.1.1.44). Catalysed by 6-phosphogluconate dehydrogenase: PSAKL28_29790. Alternatively: 6-Phospho-D-gluconate + NAD+ <=> D-Ribulose 5-phosphate + CO2 + NADH + H+ (R10221, EC 1.1.1.343). Catalysed by 6-phosphogluconate dehydrogenase: PSAKL28_29790.
(4) D-Ribulose 5-phosphate <=> D-Xylulose 5-phosphate (R01529, EC 5.1.3.1). Catalysed by ribulose-phosphate 3-epimerase: PSAKL28_04540, PSAKL28_23180.
(5) From the product of step 3: D-Ribulose 5-phosphate <=> D-Ribose 5-phosphate. D-Ribose 5-phosphate <=> D-Ribulose 5-phosphate (R01056, EC 5.3.1.6). Catalysed by ribose 5-phosphate isomerase A: PSAKL28_02110.
(6) D-Ribose 5-phosphate + D-Xylulose 5-phosphate <=> Sedoheptulose 7-phosphate + D-Glyceraldehyde 3-phosphate. Sedoheptulose 7-phosphate + D-Glyceraldehyde 3-phosphate <=> D-Ribose 5-phosphate + D-Xylulose 5-phosphate (R01641, EC 2.2.1.1). Catalysed by transketolase: PSAKL28_48580.
(7) Sedoheptulose 7-phosphate + D-Glyceraldehyde 3-phosphate <=> D-Erythrose 4-phosphate + D-Fructose 6-phosphate (R08575, EC 2.2.1.2). Catalysed by transaldolase: PSAKL28_16680.
(8) D-Erythrose 4-phosphate + D-Xylulose 5-phosphate <=> D-Fructose 6-phosphate + D-Glyceraldehyde 3-phosphate. D-Fructose 6-phosphate + D-Glyceraldehyde 3-phosphate <=> D-Erythrose 4-phosphate + D-Xylulose 5-phosphate (R01067, EC 2.2.1.1). Catalysed by transketolase: PSAKL28_48580.
(9) D-Fructose 6-phosphate <=> alpha-D-Glucose 6-phosphate. alpha-D-Glucose 6-phosphate <=> D-Fructose 6-phosphate (R13199, EC 5.3.1.9). Catalysed by glucose-6-phosphate isomerase: PSAKL28_07440.
(10) alpha-D-Glucose 6-phosphate <=> beta-D-Glucose 6-phosphate (R02739, EC 5.1.3.15, 5.3.1.9). Catalysed by glucose-6-phosphate 1-epimerase: PSAKL28_51970; glucose-6-phosphate isomerase: PSAKL28_07440.

## Lysine degradation, bacteria, L-lysine => glutarate => succinate/acetyl-CoA (module M00957, complete in this genome)
(1) L-Lysine <=> 5-Aminopentanamide. L-Lysine + Oxygen <=> 5-Aminopentanamide + CO2 + H2O (R00449, EC 1.13.12.2). Catalysed by lysine 2-monooxygenase: PSAKL28_04170.
(2) 5-Aminopentanamide <=> 5-Aminopentanoate. 5-Aminopentanamide + H2O <=> 5-Aminopentanoate + Ammonia (R02273, EC 3.5.1.30). Catalysed by 5-aminopentanamidase: PSAKL28_04160.
(3) 5-Aminopentanoate <=> 5-Oxopentanoate. 5-Aminopentanoate + 2-Oxoglutarate <=> 5-Oxopentanoate + L-Glutamate (R02274, EC 2.6.1.48). Catalysed by 5-aminovalerate/4-aminobutyrate aminotransferase: PSAKL28_01760.
(4) 5-Oxopentanoate <=> Glutarate. 5-Oxopentanoate + NAD+ + H2O <=> Glutarate + NADH + H+ (R02401, EC 1.2.1.20). Catalysed by succinate-semialdehyde dehydrogenase / glutarate-semialdehyde dehydrogenase: PSAKL28_01750, PSAKL28_33300.
(5) Glutarate + 2-Oxoglutarate <=> (S)-2-Hydroxyglutarate + Succinate. Reaction R12216. No gene is listed for this step.
(6) (S)-2-Hydroxyglutarate <=> 2-Oxoglutarate. (S)-2-Hydroxyglutarate + Quinone <=> 2-Oxoglutarate + Hydroquinone (R12217, EC 1.1.5.13). Catalysed by (S)-2-hydroxyglutarate dehydrogenase: PSAKL28_15690.
(7) From the product of step 4: Glutarate <=> Glutaryl-CoA. Glutarate + Succinyl-CoA <=> Glutaryl-CoA + Succinate (R13035, EC 2.8.3.-). Catalysed by glutaryl-CoA transferase: PSAKL28_01410.
(8) Glutaryl-CoA <=> Crotonoyl-CoA. Glutaryl-CoA + Electron-transferring flavoprotein <=> Crotonoyl-CoA + Reduced electron-transferring flavoprotein + CO2 (R02488, EC 1.3.8.6). Catalysed by glutaryl-CoA dehydrogenase: PSAKL28_01400.
(9) Crotonoyl-CoA <=> (S)-3-Hydroxybutanoyl-CoA. (S)-3-Hydroxybutanoyl-CoA <=> Crotonoyl-CoA + H2O (R03026, EC 4.2.1.17). Catalysed by enoyl-CoA hydratase: PSAKL28_35410; 3-hydroxyacyl-CoA dehydrogenase / enoyl-CoA hydratase / 3-hydroxybutyryl-CoA epimerase / enoyl-CoA isomerase: PSAKL28_16360.
(10) (S)-3-Hydroxybutanoyl-CoA <=> Acetoacetyl-CoA. (S)-3-Hydroxybutanoyl-CoA + NAD+ <=> Acetoacetyl-CoA + NADH + H+ (R01975, EC 1.1.1.35). Catalysed by 3-hydroxyacyl-CoA dehydrogenase / enoyl-CoA hydratase / 3-hydroxybutyryl-CoA epimerase / enoyl-CoA isomerase: PSAKL28_16360; 3-hydroxyacyl-CoA dehydrogenase: PSAKL28_22170.
(11) Acetoacetyl-CoA <=> Acetyl-CoA. 2 Acetyl-CoA <=> CoA + Acetoacetyl-CoA (R00238, EC 2.3.1.16, 2.3.1.9). Catalysed by acetyl-CoA C-acetyltransferase: PSAKL28_07410, PSAKL28_21750, PSAKL28_29980, PSAKL28_30770, PSAKL28_35430, PSAKL28_46920; acetyl-CoA acyltransferase: PSAKL28_16370.

## Benzoate degradation, benzoate => catechol / methylbenzoate => methylcatechol (module M00551, complete in this genome)
(1) Benzoate <=> (1R,6S)-1,6-Dihydroxycyclohexa-2,4-diene-1-carboxylate. Benzoate + NADH + H+ + Oxygen <=> (1R,6S)-1,6-Dihydroxycyclohexa-2,4-diene-1-carboxylate + NAD+ (R05621, EC 1.14.12.10). Catalysed by benzoate/toluate 1,2-dioxygenase subunit alpha: PSAKL28_52420; benzoate/toluate 1,2-dioxygenase subunit beta: PSAKL28_52410; benzoate/toluate 1,2-dioxygenase reductase component: PSAKL28_52400.
(2) (1R,6S)-1,6-Dihydroxycyclohexa-2,4-diene-1-carboxylate <=> Catechol. (1R,6S)-1,6-Dihydroxycyclohexa-2,4-diene-1-carboxylate + NAD+ <=> Catechol + NADH + CO2 + H+ (R00813, EC 1.3.1.25). Catalysed by dihydroxycyclohexadiene carboxylate dehydrogenase: PSAKL28_52390.
(3) New starting compound: Toluate <=> cis-1,2-Dihydroxy-4-methylcyclohexa-3,5-diene-1-carboxylate. Toluate + Oxygen + NADH + H+ <=> cis-1,2-Dihydroxy-4-methylcyclohexa-3,5-diene-1-carboxylate + NAD+ (R05290, EC 1.14.12.-). Catalysed by benzoate/toluate 1,2-dioxygenase subunit alpha: PSAKL28_52420; benzoate/toluate 1,2-dioxygenase subunit beta: PSAKL28_52410; benzoate/toluate 1,2-dioxygenase reductase component: PSAKL28_52400.
(4) cis-1,2-Dihydroxy-4-methylcyclohexa-3,5-diene-1-carboxylate <=> 4-Methylcatechol. cis-1,2-Dihydroxy-4-methylcyclohexa-3,5-diene-1-carboxylate + NAD+ <=> 4-Methylcatechol + CO2 + NADH + H+ (R05292, EC 1.3.1.67). Catalysed by dihydroxycyclohexadiene carboxylate dehydrogenase: PSAKL28_52390.
(5) New starting compound: o-Toluate <=> 1,2-Dihydroxy-6-methylcyclohexa-3,5-dienecarboxylate. o-Toluate + Oxygen + NADH + H+ <=> 1,2-Dihydroxy-6-methylcyclohexa-3,5-dienecarboxylate + NAD+ (R05428, EC 1.14.12.-). Catalysed by benzoate/toluate 1,2-dioxygenase subunit alpha: PSAKL28_52420; benzoate/toluate 1,2-dioxygenase subunit beta: PSAKL28_52410; benzoate/toluate 1,2-dioxygenase reductase component: PSAKL28_52400.
(6) 1,2-Dihydroxy-6-methylcyclohexa-3,5-dienecarboxylate <=> 2,3-Dihydroxytoluene. 1,2-Dihydroxy-6-methylcyclohexa-3,5-dienecarboxylate + NAD+ <=> 2,3-Dihydroxytoluene + NADH + CO2 + H+ (R05314, EC 1.3.1.68). Catalysed by dihydroxycyclohexadiene carboxylate dehydrogenase: PSAKL28_52390.
(7) New starting compound: m-Methylbenzoate <=> 1,6-Dihydroxy-5-methylcyclohexa-2,4-dienecarboxylate. m-Methylbenzoate + NADH + Oxygen + H+ <=> 1,6-Dihydroxy-5-methylcyclohexa-2,4-dienecarboxylate + NAD+ (R05665, EC 1.14.12.-). Catalysed by benzoate/toluate 1,2-dioxygenase subunit alpha: PSAKL28_52420; benzoate/toluate 1,2-dioxygenase subunit beta: PSAKL28_52410; benzoate/toluate 1,2-dioxygenase reductase component: PSAKL28_52400.
(8) 1,6-Dihydroxy-5-methylcyclohexa-2,4-dienecarboxylate <=> 2,3-Dihydroxytoluene. 1,6-Dihydroxy-5-methylcyclohexa-2,4-dienecarboxylate + NAD+ <=> 2,3-Dihydroxytoluene + CO2 + NADH + H+ (R05309, EC 1.3.1.-). Catalysed by dihydroxycyclohexadiene carboxylate dehydrogenase: PSAKL28_52390.

## Methylcitrate cycle (module M00982, complete in this genome)
(1) Oxaloacetate + Propanoyl-CoA <=> 2-Methylcitrate. 2-Methylcitrate + CoA <=> Propanoyl-CoA + Oxaloacetate + H2O (R00931, EC 2.3.3.5). Catalysed by 2-methylcitrate synthase: PSAKL28_17840.
(2) 2-Methylcitrate <=> 2-Methyl-trans-aconitate. 2-Methylcitrate <=> 2-Methyl-trans-aconitate + H2O (R11263, EC 4.2.1.117). Catalysed by 2-methylcitrate dehydratase (2-methyl-trans-aconitate forming): PSAKL28_17850.
(3) 2-Methyl-trans-aconitate <=> (Z)-But-2-ene-1,2,3-tricarboxylate (R11264, EC 5.3.3.-). Catalysed by 2-methylaconitate isomerase: PSAKL28_17860.
Alternative to steps 2-3: 2-Methylcitrate <=> (Z)-But-2-ene-1,2,3-tricarboxylate. 2-Methylcitrate <=> (Z)-But-2-ene-1,2,3-tricarboxylate + H2O (R04424, EC 4.2.1.79). Catalysed by 2-methylcitrate dehydratase: PSAKL28_17870.
(4) (Z)-But-2-ene-1,2,3-tricarboxylate <=> (2S,3R)-3-Hydroxybutane-1,2,3-tricarboxylate. (2S,3R)-3-Hydroxybutane-1,2,3-tricarboxylate <=> (Z)-But-2-ene-1,2,3-tricarboxylate + H2O (R04425, EC 4.2.1.99). Catalysed by aconitate hydratase 2 / 2-methylisocitrate dehydratase: PSAKL28_17880, PSAKL28_25850.
(5) (2S,3R)-3-Hydroxybutane-1,2,3-tricarboxylate <=> Succinate. (2S,3R)-3-Hydroxybutane-1,2,3-tricarboxylate <=> Pyruvate + Succinate (R00409, EC 4.1.3.30). Catalysed by isocitrate/methylisocitrate lyase: PSAKL28_34430; methylisocitrate lyase: PSAKL28_17830.
(6) Succinate <=> Fumarate. Quinone + Succinate <=> Hydroquinone + Fumarate (R02164, EC 1.3.5.1). Catalysed by succinate dehydrogenase flavoprotein subunit: PSAKL28_36120; succinate dehydrogenase iron-sulfur subunit: PSAKL28_36110; succinate dehydrogenase cytochrome b subunit: PSAKL28_36140; succinate dehydrogenase membrane anchor subunit: PSAKL28_36130.
(7) Fumarate <=> (S)-Malate. (S)-Malate <=> Fumarate + H2O (R01082, EC 4.2.1.2). Catalysed by fumarate hydratase, class I: PSAKL28_09800; fumarate hydratase, class II: PSAKL28_13640, PSAKL28_42960.
(8) (S)-Malate <=> Oxaloacetate. (S)-Malate + NAD+ <=> Oxaloacetate + NADH + H+ (R00342, EC 1.1.1.37). Catalysed by malate dehydrogenase: PSAKL28_22680. Alternatively: (S)-Malate + Quinone <=> Oxaloacetate + Hydroquinone (R00361, EC 1.1.5.4). Catalysed by malate dehydrogenase (quinone): PSAKL28_16190, PSAKL28_45620.

## Entner-Doudoroff pathway, glucose-6P => glyceraldehyde-3P + pyruvate (module M00008, complete in this genome)
(1) beta-D-Glucose 6-phosphate <=> D-Glucono-1,5-lactone 6-phosphate. Reaction R02736 (PSAKL28_29780, PSAKL28_42260, PSAKL28_52170), as in step 1 of module M00004.
(2) D-Glucono-1,5-lactone 6-phosphate <=> 6-Phospho-D-gluconate. Reaction R02035 (PSAKL28_42250), as in step 2 of module M00004.
(3) 6-Phospho-D-gluconate <=> 2-Dehydro-3-deoxy-6-phospho-D-gluconate. 6-Phospho-D-gluconate <=> 2-Dehydro-3-deoxy-6-phospho-D-gluconate + H2O (R02036, EC 4.2.1.12). Catalysed by phosphogluconate dehydratase: PSAKL28_42370.
(4) 2-Dehydro-3-deoxy-6-phospho-D-gluconate <=> D-Glyceraldehyde 3-phosphate + Pyruvate (R05605, EC 4.1.2.14). Catalysed by 2-dehydro-3-deoxyphosphogluconate aldolase / (4S)-4-hydroxy-2-oxoglutarate aldolase: PSAKL28_42240.

## Assimilatory sulfate reduction, sulfate => H2S (module M00176, complete in this genome)
(1) Sulfate <=> Adenylyl sulfate. ATP + Sulfate <=> Diphosphate + Adenylyl sulfate (R00529, EC 2.7.7.4). Catalysed by bifunctional enzyme CysN/CysC: PSAKL28_08940; sulfate adenylyltransferase subunit 2: PSAKL28_08930.
(2) Adenylyl sulfate <=> 3'-Phosphoadenylyl sulfate. ATP + Adenylyl sulfate <=> ADP + 3'-Phosphoadenylyl sulfate (R00509, EC 2.7.1.25). Catalysed by adenylylsulfate kinase: PSAKL28_52530; bifunctional enzyme CysN/CysC: PSAKL28_08940.
(3) 3'-Phosphoadenylyl sulfate <=> Sulfite. Thioredoxin + 3'-Phosphoadenylyl sulfate <=> Thioredoxin disulfide + Sulfite + Adenosine 3',5'-bisphosphate (R02021, EC 1.8.4.8). Catalysed by phosphoadenosine phosphosulfate reductase: PSAKL28_17760.
(4) Sulfite <=> Hydrogen sulfide. Hydrogen sulfide + 3 NADP+ + 3 H2O <=> Sulfite + 3 NADPH + 3 H+ (R00858, EC 1.8.1.2). Catalysed by sulfite reductase (NADPH) flavoprotein alpha-component: PSAKL28_13160, PSAKL28_22080, PSAKL28_43460; sulfite reductase (NADPH) hemoprotein beta-component: PSAKL28_28180, PSAKL28_32000.

## Catechol ortho-cleavage, catechol => 3-oxoadipate (module M00568, complete in this genome)
(1) Catechol <=> cis,cis-Muconate. Catechol + Oxygen <=> cis,cis-Muconate (R00817, EC 1.13.11.1). Catalysed by catechol 1,2-dioxygenase: PSAKL28_52360.
(2) cis,cis-Muconate <=> (S)-5-Oxo-2,5-dihydrofuran-2-acetate (R06989, EC 5.5.1.1). Catalysed by muconate cycloisomerase: PSAKL28_52380.
(3) (S)-5-Oxo-2,5-dihydrofuran-2-acetate <=> 2-Oxo-2,3-dihydrofuran-5-acetate (R06990, EC 5.3.3.4). Catalysed by muconolactone D-isomerase: PSAKL28_52370.
(4) 2-Oxo-2,3-dihydrofuran-5-acetate <=> 3-Oxoadipate. 2-Oxo-2,3-dihydrofuran-5-acetate + H2O <=> 3-Oxoadipate (R02991, EC 3.1.1.24). Catalysed by 3-oxoadipate enol-lactonase: PSAKL28_10030.

## Dissimilatory nitrate reduction, nitrate => ammonia (module M00530, complete in this genome)
(1) Nitrate => Nitrite. Nitrite + Acceptor + H2O <=> Nitrate + Reduced acceptor (R00798, EC 1.7.99.-). Catalysed by nitrate reductase / nitrite oxidoreductase, alpha subunit: PSAKL28_21480; nitrate reductase / nitrite oxidoreductase, beta subunit: PSAKL28_21490; nitrate reductase gamma subunit: PSAKL28_21510; nitrate reductase (cytochrome): PSAKL28_24280; nitrate reductase (cytochrome), electron transfer subunit: PSAKL28_24270. Alternatively: Nitrate + Hydroquinone <=> Nitrite + Quinone + H2O (R09497, EC 1.7.5.1). Catalysed by nitrate reductase / nitrite oxidoreductase, alpha subunit: PSAKL28_21480; nitrate reductase / nitrite oxidoreductase, beta subunit: PSAKL28_21490; nitrate reductase gamma subunit: PSAKL28_21510. Alternatively: 2 Ferrocytochrome + Nitrate <=> 2 Ferricytochrome + Nitrite + H2O (R03071, EC 1.9.6.1). Catalysed by nitrate reductase (cytochrome): PSAKL28_24280.
(2) Nitrite <=> Ammonia. Ammonia + 3 NAD+ + 2 H2O <=> Nitrite + 3 NADH + 3 H+ (R00787, EC 1.7.1.15). Catalysed by nitrite reductase (NADH) large subunit: PSAKL28_13170; nitrite reductase (NADH) small subunit: PSAKL28_13180.

## Benzene degradation, benzene => catechol (module M00548, complete in this genome)
(1) Benzene <=> Phenol. Benzene + Oxygen + NADH + H+ <=> Phenol + NAD+ + H2O (R10042, EC 1.14.13.244). Catalysed by phenol/toluene 2-monooxygenase (NADH) P3/A3: PSAKL28_05900; phenol/toluene 2-monooxygenase (NADH) P1/A1: PSAKL28_05880; phenol/toluene 2-monooxygenase (NADH) P2/A2: PSAKL28_05890; phenol/toluene 2-monooxygenase (NADH) P4/A4: PSAKL28_05910; phenol/toluene 2-monooxygenase (NADH) P5/A5: PSAKL28_05920; phenol/toluene 2-monooxygenase (NADH) P0/A0: PSAKL28_05870.
(2) Phenol <=> Catechol. Phenol + Oxygen + NADH + H+ <=> Catechol + NAD+ + H2O (R10043, EC 1.14.13.244). Catalysed by phenol/toluene 2-monooxygenase (NADH) P3/A3: PSAKL28_05900; phenol/toluene 2-monooxygenase (NADH) P1/A1: PSAKL28_05880; phenol/toluene 2-monooxygenase (NADH) P2/A2: PSAKL28_05890; phenol/toluene 2-monooxygenase (NADH) P4/A4: PSAKL28_05910; phenol/toluene 2-monooxygenase (NADH) P5/A5: PSAKL28_05920; phenol/toluene 2-monooxygenase (NADH) P0/A0: PSAKL28_05870.

## Reductive pentose phosphate cycle (Calvin cycle) (module M00165, partly present)
(1) CO2 + D-Ribulose 1,5-bisphosphate <=> 3-Phospho-D-glycerate. Reaction R00024. No gene is listed for this step.
(2) 3-Phospho-D-glycerate <=> 3-Phospho-D-glyceroyl phosphate. ATP + 3-Phospho-D-glycerate <=> ADP + 3-Phospho-D-glyceroyl phosphate (R01512, EC 2.7.2.3). Catalysed by phosphoglycerate kinase: PSAKL28_48560.
(3) 3-Phospho-D-glyceroyl phosphate <=> D-Glyceraldehyde 3-phosphate. D-Glyceraldehyde 3-phosphate + Orthophosphate + NAD+ <=> 3-Phospho-D-glyceroyl phosphate + NADH + H+ (R01061, EC 1.2.1.12). Catalysed by glyceraldehyde 3-phosphate dehydrogenase (phosphorylating): PSAKL28_16500, PSAKL28_42380.
(4) D-Glyceraldehyde 3-phosphate <=> Glycerone phosphate (R01015, EC 5.3.1.1). Catalysed by triosephosphate isomerase (TIM): PSAKL28_07290.
(5) D-Glyceraldehyde 3-phosphate + Glycerone phosphate <=> D-Fructose 1,6-bisphosphate. D-Fructose 1,6-bisphosphate <=> Glycerone phosphate + D-Glyceraldehyde 3-phosphate (R01068, EC 4.1.2.13). Catalysed by fructose-bisphosphate aldolase, class II: PSAKL28_48530.
(6) D-Fructose 1,6-bisphosphate <=> D-Fructose 6-phosphate. D-Fructose 1,6-bisphosphate + H2O <=> D-Fructose 6-phosphate + Orthophosphate (R00762, EC 3.1.3.11). Catalysed by fructose-1,6-bisphosphatase I: PSAKL28_49330.
(7) D-Fructose 6-phosphate + D-Glyceraldehyde 3-phosphate <=> D-Erythrose 4-phosphate + D-Xylulose 5-phosphate. Reaction R01067 (PSAKL28_48580), as in step 8 of module M00004.
(8) D-Erythrose 4-phosphate + Glycerone phosphate <=> Sedoheptulose 1,7-bisphosphate. Sedoheptulose 1,7-bisphosphate <=> Glycerone phosphate + D-Erythrose 4-phosphate (R01829, EC 4.1.2.13). Catalysed by fructose-bisphosphate aldolase, class II: PSAKL28_48530.
(9) From the product of step 7: D-Erythrose 4-phosphate + D-Fructose 6-phosphate <=> Sedoheptulose 7-phosphate + D-Glyceraldehyde 3-phosphate. Reaction R08575 (PSAKL28_16680), as in step 7 of module M00004.
(10) From the product of step 8: Sedoheptulose 1,7-bisphosphate <=> Sedoheptulose 7-phosphate. Reaction R01845. No gene is listed for this step.
(11) Sedoheptulose 7-phosphate + D-Glyceraldehyde 3-phosphate <=> D-Ribose 5-phosphate + D-Xylulose 5-phosphate. Reaction R01641 (PSAKL28_48580), as in step 6 of module M00004.
(12) D-Ribose 5-phosphate <=> D-Ribulose 5-phosphate. Reaction R01056 (PSAKL28_02110), as in step 5 of module M00004.
(13) From the product of step 11: D-Xylulose 5-phosphate <=> D-Ribulose 5-phosphate. Reaction R01529 (PSAKL28_04540, PSAKL28_23180), as in step 4 of module M00004.
(14) D-Ribulose 5-phosphate <=> D-Ribulose 1,5-bisphosphate. Reaction R01523. No gene is listed for this step.

## Reductive citrate cycle (Arnon-Buchanan cycle) (module M00173, partly present)
(1) Acetyl-CoA <=> Pyruvate. Reaction R01196 or R10866. No gene is listed for this step.
(2) Pyruvate <=> Phosphoenolpyruvate. ATP + Pyruvate + H2O <=> AMP + Phosphoenolpyruvate + Orthophosphate (R00199, EC 2.7.9.2). Catalysed by pyruvate, water dikinase: PSAKL28_15750.
(3) Phosphoenolpyruvate <=> Oxaloacetate. Orthophosphate + Oxaloacetate <=> H2O + Phosphoenolpyruvate + CO2 (R00345, EC 4.1.1.31). Catalysed by phosphoenolpyruvate carboxylase: PSAKL28_41390.
Alternative to steps 2-3: Pyruvate <=> Oxaloacetate. ATP + Pyruvate + HCO3- <=> ADP + Orthophosphate + Oxaloacetate (R00344, EC 6.4.1.1). Catalysed by pyruvate carboxylase subunit A: PSAKL28_52120; pyruvate carboxylase subunit B: PSAKL28_52110.
(4) Oxaloacetate <=> (S)-Malate. Reaction R00342 (PSAKL28_22680), as in step 8 of module M00982.
(5) (S)-Malate <=> Fumarate. Reaction R01082 (PSAKL28_09800, PSAKL28_13640, PSAKL28_42960), as in step 7 of module M00982.
(6) Fumarate <=> Succinate. Reaction R02164 (PSAKL28_36120, PSAKL28_36110, PSAKL28_36140, PSAKL28_36130), as in step 6 of module M00982.
(7) Succinate <=> Succinyl-CoA. ATP + Succinate + CoA <=> ADP + Orthophosphate + Succinyl-CoA (R00405, EC 6.2.1.5). Catalysed by succinyl-CoA synthetase alpha subunit: PSAKL28_36060; succinyl-CoA synthetase beta subunit: PSAKL28_36070.
(8) Succinyl-CoA <=> 2-Oxoglutarate. Reaction R01197. No gene is listed for this step.
(9) 2-Oxoglutarate <=> Isocitrate. Isocitrate + NADP+ <=> 2-Oxoglutarate + CO2 + NADPH + H+ (R00267, EC 1.1.1.42). Catalysed by isocitrate dehydrogenase: PSAKL28_34340, PSAKL28_34350.
(10) Isocitrate <=> cis-Aconitate. Isocitrate <=> cis-Aconitate + H2O (R01900, EC 4.2.1.3). Catalysed by aconitate hydratase: PSAKL28_16110; aconitate hydratase 2 / 2-methylisocitrate dehydratase: PSAKL28_17880, PSAKL28_25850.
(11) cis-Aconitate <=> Citrate. Citrate <=> cis-Aconitate + H2O (R01325, EC 4.2.1.3). Catalysed by aconitate hydratase: PSAKL28_16110; aconitate hydratase 2 / 2-methylisocitrate dehydratase: PSAKL28_17880, PSAKL28_25850.
(12) Citrate <=> (3S)-Citryl-CoA. Reaction R01322. No gene is listed for this step.
(13) (3S)-Citryl-CoA <=> Oxaloacetate + Acetyl-CoA. Reaction R00354. No gene is listed for this step.

## Formaldehyde assimilation, serine pathway (module M00346, partly present)
(1) Glycine <=> L-Serine. 5,10-Methylenetetrahydrofolate + Glycine + H2O <=> Tetrahydrofolate + L-Serine (R00945, EC 2.1.2.1). Catalysed by glycine hydroxymethyltransferase: PSAKL28_03520, PSAKL28_27260, PSAKL28_29000, PSAKL28_46210.
(2) L-Serine <=> Hydroxypyruvate. Reaction R00588. No gene is listed for this step.
(3) Hydroxypyruvate <=> D-Glycerate. D-Glycerate + NAD+ <=> Hydroxypyruvate + NADH + H+ (R01388, EC 1.1.1.29, 1.1.1.81). Catalysed by glycerate dehydrogenase: PSAKL28_28860, PSAKL28_45490; glyoxylate/hydroxypyruvate/2-ketogluconate reductase: PSAKL28_08480.
(4) D-Glycerate <=> 2-Phospho-D-glycerate. D-Glycerate + ATP <=> 2-Phospho-D-glycerate + ADP (R08572, EC 2.7.1.165). Catalysed by glycerate 2-kinase: PSAKL28_26690; glycerate 2-kinase: PSAKL28_36920.
(5) 2-Phospho-D-glycerate <=> Phosphoenolpyruvate. 2-Phospho-D-glycerate <=> Phosphoenolpyruvate + H2O (R00658, EC 4.2.1.11). Catalysed by enolase 1/2/3: PSAKL28_40900.
(6) Phosphoenolpyruvate <=> Oxaloacetate. Reaction R00345 (PSAKL28_41390), as in step 3 of module M00173.
(7) Oxaloacetate <=> (S)-Malate. Reaction R00342 (PSAKL28_22680), as in step 8 of module M00982.
(8) (S)-Malate <=> L-Malyl-CoA. Reaction R01256. No gene is listed for this step.
(9) L-Malyl-CoA <=> Glyoxylate. Reaction R00473. No gene is listed for this step.
(10) Glyoxylate <=> Glycine. Reaction R00588. No gene is listed for this step.

## Xylene degradation, xylene => methylbenzoate (module M00537, partly present)
(1) p-Xylene <=> 4-Methylbenzyl alcohol. Reaction R05288. No gene is listed for this step.
(2) 4-Methylbenzyl alcohol <=> p-Tolualdehyde. 4-Methylbenzyl alcohol + NAD+ <=> p-Tolualdehyde + NADH + H+ (R05282, EC 1.1.1.90). Catalysed by aryl-alcohol dehydrogenase: PSAKL28_26640, PSAKL28_31440.
(3) p-Tolualdehyde <=> Toluate. p-Tolualdehyde + NADP+ + H2O <=> Toluate + NADPH + H+ (R05289, EC 1.2.1.28). Catalysed by benzaldehyde dehydrogenase (NAD): PSAKL28_26630.
(4) New starting compound: o-Xylene <=> 2-Methylbenzyl alcohol. Reaction R05442. No gene is listed for this step.
(5) 2-Methylbenzyl alcohol <=> 2-Methylbenzaldehyde. 2-Methylbenzyl alcohol + NAD+ <=> 2-Methylbenzaldehyde + NADH + H+ (R05348, EC 1.1.1.90). Catalysed by aryl-alcohol dehydrogenase: PSAKL28_26640, PSAKL28_31440.
(6) 2-Methylbenzaldehyde <=> o-Toluate. 2-Methylbenzaldehyde + NADP+ + H2O <=> o-Toluate + NADPH + H+ (R05663, EC 1.2.1.28). Catalysed by benzaldehyde dehydrogenase (NAD): PSAKL28_26630.
(7) New starting compound: m-Xylene <=> 3-Methylbenzyl alcohol. Reaction R05443. No gene is listed for this step.
(8) 3-Methylbenzyl alcohol <=> 3-Methylbenzaldehyde. 3-Methylbenzyl alcohol + NAD+ <=> 3-Methylbenzaldehyde + NADH + H+ (R05347, EC 1.1.1.90). Catalysed by aryl-alcohol dehydrogenase: PSAKL28_26640, PSAKL28_31440.
(9) 3-Methylbenzaldehyde <=> m-Methylbenzoate. 3-Methylbenzaldehyde + NADP+ + H2O <=> m-Methylbenzoate + NADPH + H+ (R05664, EC 1.2.1.28). Catalysed by benzaldehyde dehydrogenase (NAD): PSAKL28_26630.

## Lysine degradation, bacteria, L-lysine => D-lysine => succinate (module M00960, partly present)
(1) L-Lysine <=> D-Lysine. Reaction R00460. No gene is listed for this step.
(2) D-Lysine <=> 6-Amino-2-oxohexanoate (R13034). Catalysed by D-lysine oxidase: PSAKL28_27810.
